Aminoacyl-tRNA biosynthesis in Clostridiales bacterium CIM:MAG 442 (metagenomic species pangenome msp_0732)
Subsystem of Gut microbiome atlas model msp_0732, a genome-scale metabolic model of Clostridiales bacterium CIM:MAG 442 (metagenomic species pangenome msp_0732). It holds 18 reactions.
The model file names no subsystems; reactions are grouped by the subsystem or pathway that their identifiers have in BiGG, VMH, KEGG or MetaCyc, so a group may be only a fragment of its pathway.

reaction | equation | compartment | EC | gene rule | PMID
rxn06280: L-Tyrosine:tRNA(Tyr) ligase (AMP-forming) | ATP + H+ + L-Tyrosine + tRNA(Tyr) -> PPi + AMP + L-Tyrosyl-tRNA(Tyr) | cytosol | 6.1.1.1 | - | -
rxn06300: L-Alanine:tRNA(Ala) ligase (AMP-forming) | ATP + L-Alanine + H+ + tRNA(Ala) -> PPi + AMP + L-Alanyl-tRNA | cytosol | 6.1.1.7 | - | -
rxn06432: L-Arginine:tRNA(Arg) ligase (AMP-forming) | ATP + L-Arginine + H+ + tRNA(Arg) -> PPi + AMP + L-Arginyl-tRNA | cytosol | 6.1.1.19 | - | -
rxn06434: L-Asparagine:tRNA(Asn) ligase (AMP-forming) | ATP + H+ + L-Asparagine + tRNA(Asn) -> PPi + AMP + Asn-tRNA(Asn) | cytosol | 6.1.1.22 | - | -
rxn06435: L-Cysteine:tRNA(Cys) ligase (AMP-forming) | ATP + H+ + L-Cysteine + tRNA(Cys) -> PPi + AMP + L-Cysteinyl-tRNA(Cys) | cytosol | 6.1.1.16 | - | -
rxn06437: L-Glutamine:tRNA(Gln) ligase (AMP-forming) | ATP + L-Glutamine + H+ + tRNA(Gln) -> PPi + AMP + Gln-tRNA(Gln) | cytosol | 6.1.1.18 | - | -
rxn06438: Glycine:tRNA(Gly) ligase (AMP-forming) | ATP + Glycine + H+ + tRNA(Gly) -> PPi + AMP + Glycyl-tRNA(Gly) | cytosol | 6.1.1.14 | - | -
rxn06439: L-Histidine:tRNA(His) ligase (AMP-forming) | ATP + H+ + L-Histidine + tRNA(His) -> PPi + AMP + L-Histidyl-tRNA(His) | cytosol | 6.1.1.21 | - | -
rxn06440: L-Isoleucine:tRNA(Ile) ligase (AMP-forming) | ATP + H+ + L-Isoleucine + tRNA(Ile) -> PPi + AMP + L-Isoleucyl-tRNA(Ile) | cytosol | 6.1.1.5 | - | -
rxn06441: L-Leucine:tRNA(Leu) ligase (AMP-forming) | ATP + H+ + L-Leucine + tRNA(Leu) -> PPi + AMP + L-Leucyl-tRNA | cytosol | 6.1.1.4 | - | -
rxn06443: L-Methionine:tRNAMet ligase (AMP-forming) | ATP + L-Methionine + H+ + tRNA(Met) -> PPi + AMP + L-Methionyl-tRNA | cytosol | 6.1.1.10 | - | -
rxn06444: L-Phenylalanine:tRNA(Ala) ligase (AMP-forming) | ATP + L-Phenylalanine + H+ + tRNA(Phe) -> PPi + AMP + L-Phenylalanyl-tRNA(Phe) | cytosol | 6.1.1.20 | - | -
rxn06445: L-Proline:tRNA(Pro) ligase (AMP-forming) | ATP + H+ + L-Proline + tRNA(Pro) -> PPi + AMP + L-Prolyl-tRNA(Pro) | cytosol | 6.1.1.15 | - | -
rxn06446: L-Serine:tRNA(Ser) ligase (AMP-forming) | ATP + L-Serine + tRNA(Ser) -> PPi + AMP + L-Seryl-tRNA(Ser) | cytosol | 6.1.1.11 | - | -
rxn06447: L-Threonine:tRNA(Thr) ligase (AMP-forming) | ATP + L-Threonine + tRNA(Thr) -> PPi + AMP + L-Threonyl-tRNA(Thr) | cytosol | 6.1.1.3 | - | -
rxn06448: L-Tryptophan -tRNA(Trp) ligase (AMP-forming) | ATP + L-Tryptophan + H+ + tRNA(Trp) -> PPi + AMP + L-Tryptophanyl-tRNA(Trp) | cytosol | 6.1.1.2 | - | -
rxn06449: L-Valine:tRNAVal ligase (AMP-forming) | ATP + H+ + L-Valine + tRNA(Val) -> PPi + AMP + L-Valyl-tRNA(Val) | cytosol | 6.1.1.9 | - | -
rxn06936: L-Aspartate:tRNA(Asp) ligase (AMP-forming) | ATP + L-Aspartate + H+ + tRNA(Asp) -> PPi + AMP + L-Aspartyl-tRNA(Asp) | cytosol | 6.1.1.12, 6.1.1.23 | - | -